Pathway: Mismatch repair - Leptospira interrogans serovar Lai 56601
KEGG pathway lil03430
Organism: Leptospira interrogans serovar Lai 56601 (Prokaryotes > Bacteria > Spirochaetota > Leptospira)
Projected from a reference pathway through KEGG orthologs, so not all of it need apply to this organism.
Class: Genetic Information Processing > Replication and repair

DNA mismatch repair (MMR) is a highly conserved biological pathway that plays a key role in maintaining genomic stability. MMR corrects DNA mismatches generated during DNA replication, thereby preventing mutations from becoming permanent in dividing cells. MMR also suppresses homologous recombination and was recently shown to play a role in DNA damage signaling. Defects in MMR are associated with genome-wide instability, predisposition to certain types of cancer including HNPCC, resistance to certain chemotherapeutic agents, and abnormalities in meiosis and sterility in mammalian systems. The Escherichia coli MMR pathway has been extensively studied and is well characterized. In E. coli, the mismatch-activated MutS-MutL-ATP complex licenses MutH to incise the nearest unmethylated GATC sequence. UvrD and an exonuclease generate a gap. This gap is filled by pol III and DNA ligase. The GATC sites are then methylated by Dam. Several human MMR proteins have been identified based on their homology to E. coli MMR proteins. These include human homologs of MutS and MutL. Although E. coli MutS and MutL proteins are homodimers, human MutS and MutL homologs are heterodimers. The role of hemimethylated dGATC sites as a signal for strand discrimination is not conserved from E. coli to human. Human MMR is presumed to be nick-directed in vivo, and is thought to discriminate daughter and template strands using a strand-specific nick.

## Genes
- mutS (LA_2146): DNA mismatch repair protein mutS [K03555]
- mutL (LA_1175): DNA mismatch repair protein mutL [K03572]
- uvrD (LA_2317): DNA helicase UvrD [K03657; EC 5.6.2.4]
- uvrD (LA_1085): DNA helicase UvrD [K03657; EC 5.6.2.4]
- uvrD (LA_2193): DNA helicase UvrD [K03657; EC 5.6.2.4]
- xseA (LA_2356): exodeoxyribonuclease VII large subunit [K03601; EC 3.1.11.6]
- xseB (LA_2357): exodeoxyribonuclease VII small subunit [K03602; EC 3.1.11.6]
- recJ (LA_2999): single-stranded DNA exonuclease [K07462; EC 3.1.-.-]
- ssb (LA_3645): single-stranded DNA-binding protein [K03111]
- ssb (LA_1676): single-stranded DNA-binding protein [K03111]
- dnaE (LA_0258): DNA polymerase III alpha subunit [K02337; EC 2.7.7.7]
- dnaN (LA_0002): DNA polymerase III beta subunit [K02338; EC 2.7.7.7]
- LA_4361: DNA polymerase III gamma and tau subunits [K02343; EC 2.7.7.7]
- dnaX (LA_4331): DNA polymerase III gamma subunit [K02343; EC 2.7.7.7]
- LA_0014: DNA-directed DNA polymerase delta subunit [K02340; EC 2.7.7.7]
- lig (LA_4119): NAD dependent DNA ligase [K01972; EC 6.5.1.2]
